modelSbo (franciscozorrilla/Chalmers-iGEM2018): Mitophagy - yeast
Organism: an organism or community that the file does not name
16 reactions and 1 gene.

1. PI 4-P 5-kinase (1-16:0, 2-16:1), nucleus, EC 2.7.1.68
   ATP + 1-phosphatidyl-1D-myo-inositol 4-phosphate (1-16:0, 2-16:1) -> ADP + H+ + 1-phosphatidyl-1D-myo-inositol 4,5-bisphosphate (1-16:0, 2-16:1)  (nucleus)
   Genes: KQC44772.1
   Note: Included by getModelFromHomology

2. PI 4-P 5-kinase (1-16:1, 2-16:1), nucleus, EC 2.7.1.68
   ATP + 1-phosphatidyl-1D-myo-inositol 4-phosphate (1-16:1, 2-16:1) -> ADP + H+ + 1-phosphatidyl-1D-myo-inositol 4,5-bisphosphate (1-16:1, 2-16:1)  (nucleus)
   Genes: KQC44772.1
   Note: Included by getModelFromHomology

3. PI 4-P 5-kinase (1-18:0, 2-16:1), nucleus, EC 2.7.1.68
   ATP + 1-phosphatidyl-1D-myo-inositol 4-phosphate (1-18:0, 2-16:1) -> ADP + H+ + 1-phosphatidyl-1D-myo-inositol 4,5-bisphosphate (1-18:0, 2-16:1)  (nucleus)
   Genes: KQC44772.1
   Note: Included by getModelFromHomology

4. PI 4-P 5-kinase (1-18:1, 2-16:1), nucleus, EC 2.7.1.68
   ATP + 1-phosphatidyl-1D-myo-inositol 4-phosphate (1-18:1, 2-16:1) -> ADP + H+ + 1-phosphatidyl-1D-myo-inositol 4,5-bisphosphate (1-18:1, 2-16:1)  (nucleus)
   Genes: KQC44772.1
   Note: Included by getModelFromHomology

5. PI 4-P 5-kinase (1-16:0, 2-18:1), nucleus, EC 2.7.1.68
   ATP + 1-phosphatidyl-1D-myo-inositol 4-phosphate (1-16:0, 2-18:1) -> ADP + H+ + 1-phosphatidyl-1D-myo-inositol 4,5-bisphosphate (1-16:0, 2-18:1)  (nucleus)
   Genes: KQC44772.1
   Note: Included by getModelFromHomology

6. PI 4-P 5-kinase (1-16:1, 2-18:1), nucleus, EC 2.7.1.68
   ATP + 1-phosphatidyl-1D-myo-inositol 4-phosphate (1-16:1, 2-18:1) -> ADP + H+ + 1-phosphatidyl-1D-myo-inositol 4,5-bisphosphate (1-16:1, 2-18:1)  (nucleus)
   Genes: KQC44772.1
   Note: Included by getModelFromHomology

7. PI 4-P 5-kinase (1-18:0, 2-18:1), nucleus, EC 2.7.1.68
   ATP + 1-phosphatidyl-1D-myo-inositol 4-phosphate (1-18:0, 2-18:1) -> ADP + H+ + 1-phosphatidyl-1D-myo-inositol 4,5-bisphosphate (1-18:0, 2-18:1)  (nucleus)
   Genes: KQC44772.1
   Note: Included by getModelFromHomology

8. PI 4-P 5-kinase (1-18:1, 2-18:1), nucleus, EC 2.7.1.68
   ATP + 1-phosphatidyl-1D-myo-inositol 4-phosphate (1-18:1, 2-18:1) -> ADP + H+ + 1-phosphatidyl-1D-myo-inositol 4,5-bisphosphate (1-18:1, 2-18:1)  (nucleus)
   Genes: KQC44772.1
   Note: Included by getModelFromHomology

9. PI 4-P 5-kinase (1-16:0, 2-16:1), cell envelope, EC 2.7.1.68
   ATP + 1-phosphatidyl-1D-myo-inositol 4-phosphate (1-16:0, 2-16:1) -> H+ + ADP + 1-phosphatidyl-1D-myo-inositol 4,5-bisphosphate (1-16:0, 2-16:1)  (cell envelope)
   Genes: KQC44772.1
   Note: Included by getModelFromHomology

10. PI 4-P 5-kinase (1-16:1, 2-16:1), cell envelope, EC 2.7.1.68
   ATP + 1-phosphatidyl-1D-myo-inositol 4-phosphate (1-16:1, 2-16:1) -> H+ + ADP + 1-phosphatidyl-1D-myo-inositol 4,5-bisphosphate (1-16:1, 2-16:1)  (cell envelope)
   Genes: KQC44772.1
   Note: Included by getModelFromHomology

11. PI 4-P 5-kinase (1-18:0, 2-16:1), cell envelope, EC 2.7.1.68
   ATP + 1-phosphatidyl-1D-myo-inositol 4-phosphate (1-18:0, 2-16:1) -> H+ + ADP + 1-phosphatidyl-1D-myo-inositol 4,5-bisphosphate (1-18:0, 2-16:1)  (cell envelope)
   Genes: KQC44772.1
   Note: Included by getModelFromHomology

12. PI 4-P 5-kinase (1-18:1, 2-16:1), cell envelope, EC 2.7.1.68
   ATP + 1-phosphatidyl-1D-myo-inositol 4-phosphate (1-18:1, 2-16:1) -> H+ + ADP + 1-phosphatidyl-1D-myo-inositol 4,5-bisphosphate (1-18:1, 2-16:1)  (cell envelope)
   Genes: KQC44772.1
   Note: Included by getModelFromHomology

13. PI 4-P 5-kinase (1-16:0, 2-18:1), cell envelope, EC 2.7.1.68
   ATP + 1-phosphatidyl-1D-myo-inositol 4-phosphate (1-16:0, 2-18:1) -> H+ + ADP + 1-phosphatidyl-1D-myo-inositol 4,5-bisphosphate (1-16:0, 2-18:1)  (cell envelope)
   Genes: KQC44772.1
   Note: Included by getModelFromHomology

14. PI 4-P 5-kinase (1-16:1, 2-18:1), cell envelope, EC 2.7.1.68
   ATP + 1-phosphatidyl-1D-myo-inositol 4-phosphate (1-16:1, 2-18:1) -> H+ + ADP + 1-phosphatidyl-1D-myo-inositol 4,5-bisphosphate (1-16:1, 2-18:1)  (cell envelope)
   Genes: KQC44772.1
   Note: Included by getModelFromHomology

15. PI 4-P 5-kinase (1-18:0, 2-18:1), cell envelope, EC 2.7.1.68
   ATP + 1-phosphatidyl-1D-myo-inositol 4-phosphate (1-18:0, 2-18:1) -> H+ + ADP + 1-phosphatidyl-1D-myo-inositol 4,5-bisphosphate (1-18:0, 2-18:1)  (cell envelope)
   Genes: KQC44772.1
   Note: Included by getModelFromHomology

16. PI 4-P 5-kinase (1-18:1, 2-18:1), cell envelope, EC 2.7.1.68
   ATP + 1-phosphatidyl-1D-myo-inositol 4-phosphate (1-18:1, 2-18:1) -> H+ + ADP + 1-phosphatidyl-1D-myo-inositol 4,5-bisphosphate (1-18:1, 2-18:1)  (cell envelope)
   Genes: KQC44772.1
   Note: Included by getModelFromHomology